Pathway: Proteasome - Gordonia sp. NB41Y
KEGG pathway gon03050
Organism: Gordonia sp. NB41Y (Prokaryotes > Bacteria > Actinomycetota > Gordonia)
Genes are placed on KEGG's reference pathway by orthology. The organism may not use every step.
Only part of this genome's gene assignments is listed here.
Class: Genetic Information Processing > Folding, sorting and degradation

Genes
* prcA (Q9K23_00815): proteasome alpha subunit [K03432; EC 3.4.25.1]
* prcB (Q9K23_00820): proteasome beta subunit [K03433; EC 3.4.25.1]
